AGORA2 Salmonella enterica subsp enterica serovar Enteritidis str 53 407: Lipopolysaccharide biosynthesis
Organism: Salmonella enterica subsp enterica serovar Enteritidis str 53 407
30 reactions and 31 genes.

reaction | equation | compartment | EC | gene rule | PMID
KDOPSr: 3-deoxy-D-manno-octulosonic-acid 8-phosphate synthease, reversible | D-Arabinose 5-phosphate + H2O + Phosphoenolpyruvate <=> 3-Deoxy-D-manno-octulosonate 8-phosphate + phosphate | cytosol | 2.5.1.55 | SEEE3407_RS35320 | -
KDOPP: 3-deoxy-manno-octulosonate-8-phosphatase | H2O + 3-Deoxy-D-manno-octulosonate 8-phosphate => 3-Deoxy-D-manno-2-octulosonate + phosphate | cytosol | 3.1.3.45 | SEEE3407_RS42155 or WP_000030032.1 | -
KDOCT2: 3-deoxy-manno-octulosonate cytidylyltransferase | CTP + 3-Deoxy-D-manno-2-octulosonate => CMP-3-deoxy-D-manno-octulosonate + Diphosphate | cytosol | 2.7.7.38 | (WP_000011576.1 or SEEE3407_RS37105) or (SEEE3407_RS43620 or WP_000922422.1) | -
CDOSKT: 3-deoxy-D-manno-octulosonic acid transferase | CMP-3-deoxy-D-manno-octulosonate + KDO-lipid IV(A) <=> CMP + H+ + KDO(2)-lipid IV(A) | cytosol | 2.4.99.13 | - | -
EDTXS1: Endotoxin Synthesis (lauroyl transferase) | Dodecanoyl-ACP (n-C12:0ACP) + KDO(2)-lipid IV(A) => acyl carrier protein + KDO(2)-lipid IV(A) with laurate | cytosol | 2.3.1.- | SEEE3407_RS31605 or WP_000163977.1 or SEEE3407_RS33525 | -
EDTXS2: Endotoxin Synthesis (myristoyl transferase) | KDO(2)-lipid IV(A) with laurate + Myristoyl-ACP (n-C14:0ACP) => acyl carrier protein + KDO(2)-lipid (A) | cytosol | 2.3.1.- | - | -
HEPT1: heptosyltransferase I (LPS core synthesis) | ADP-L-glycero-D-manno-heptose + KDO(2)-lipid (A) => ADP + H+ + heptosyl-kdo2-lipidA | cytosol | 2.4.1.- | SEEE3407_RS43010 | -
HEPT2: heptosyltransferase II (LPS core synthesis) | ADP-L-glycero-D-manno-heptose + heptosyl-kdo2-lipidA => ADP + H+ + heptosyl-heptosyl-kdo2-lipidA | cytosol | 2.4.1.- | SEEE3407_RS43005 | -
HEPK1: LPS heptose kinase I (LPS core synthesis) | ATP + heptosyl-heptosyl-kdo2-lipidA => ADP + H+ + phospho-heptosyl-heptosyl-kdo2-lipidA | cytosol | 2.7.1.166 | SEEE3407_RS43055 | -
HEPT3: heptosyltransferase III (LPS core synthesis) | ADP-L-glycero-D-manno-heptose + phospho-heptosyl-heptosyl-kdo2-lipidA => ADP + H+ + heptosyl-phospho-heptosyl-heptosyl-kdo2-lipidA | cytosol | 2.4.1.- | SEEE3407_RS43065 | -
HEPK2: LPS heptose kinase II (LPS core synthesis) | ATP + heptosyl-phospho-heptosyl-heptosyl-kdo2-lipidA => ADP + H+ + phospho-heptosyl-phospho-heptosyl-heptosyl-kdo2-lipidA | cytosol | 2.7.1.167 | SEEE3407_RS43030 | -
MOAT3C: 3-deoxy-D-manno-octulosonic acid transferase III (LPS core biosynthesis) | CMP-3-deoxy-D-manno-octulosonate + phospho-heptosyl-phospho-heptosyl-heptosyl-kdo2-lipidA => CMP + H+ + kdo-phospho-heptosyl-phospho-heptosyl-heptosyl-kdo2-lipidA | cytosol | 2.4.99.12 | SEEE3407_RS43025 | -
RHAT1: rhamnosyltransferase I (LPS core biosynthesis) | dTDP-L-rhamnose + kdo-phospho-heptosyl-phospho-heptosyl-heptosyl-kdo2-lipidA => dTDP + H+ + inner core oligosaccharide lipid A (E coli) | cytosol | 2.4.1.- | - | -
GLCTR1: glucosyltransferase I (LPS core synthesis) | inner core oligosaccharide lipid A (E coli) + UDPglucose => glucosyl-inner core oligosaccharide lipid A + H+ + UDP | cytosol | 2.4.1.- | SEEE3407_RS43060 | -
GALT1: galactosyltransferase I (LPS core synthesis) | glucosyl-inner core oligosaccharide lipid A + UDPglucose => galactosyl-glucosyl-inner core oligosaccharide lipid A + H+ + UDP | cytosol | 2.4.1.- | SEEE3407_RS43045 | -
GLCTR2: glucosyltransferase II (LPS core synthesis) | galactosyl-glucosyl-inner core oligosaccharide lipid A + UDPglucose => glucosyl-galactosyl-glucosyl-inner core oligosaccharide lipid A + H+ + UDP | cytosol | 2.4.1.- | - | -
GLCTR3: glucosyltransferase III (LPS core synthesis) | glucosyl-galactosyl-glucosyl-inner core oligosaccharide lipid A + UDPglucose => glucosyl-glucosyl-galactosyl-glucosyl-inner core oligosaccharide lipid A + H+ + UDP | cytosol | 2.4.1.- | - | -
HEPT4: heptosyltransferase IV (LPS core synthesis) | ADP-L-glycero-D-manno-heptose + glucosyl-glucosyl-galactosyl-glucosyl-inner core oligosaccharide lipid A => ADP + core oligosaccharide lipid A + H+ | cytosol | 2.4.1.56 | SEEE3407_RS43020 | -
MOAT: 3-deoxy-D-manno-octulosonic acid transferase | CMP-3-deoxy-D-manno-octulosonate + 2,3,23-Tetrakis(beta-hydroxymyristoyl)-D-glucosaminyl-1,6-beta-D-glucosamine 1,4-bisphosphate => CMP + H+ + KDO-lipid IV(A) | cytosol | 2.4.99.12 | - | -
S7PIr: sedoheptulose 7-phosphate isomerase (reversible) | Sedoheptulose 7-phosphate <=> D-Glycero-D-manno-heptose 7-phosphate | cytosol | 5.3.1.- | - | -
GMHEPK: D-glycero-D-manno-heptose 7-phosphate kinase | ATP + D-Glycero-D-manno-heptose 7-phosphate => ADP + D-Glycero-D-manno-heptose 1,7-bisphosphate + H+ | cytosol | 2.7.1.167, 2.7.7.70 | - | -
GMHEPPA: D-glycero-D-manno-heptose 1,7-bisphosphate phosphatase | D-Glycero-D-manno-heptose 1,7-bisphosphate + H2O => D-Glycero-D-manno-heptose 1-phosphate + phosphate | cytosol | 3.1.3.82, 3.1.3.83 | SEEE3407_RS43750 | -
GMHEPAT: D-glycero-D-manno-hepose 1-phosphate adenyltransferase | ATP + D-Glycero-D-manno-heptose 1-phosphate + H+ => ADP-D-glycero-D-manno-heptose + Diphosphate | cytosol | 2.7.1.167, 2.7.7.70 | - | -
AGMHE: ADP-D-glycero-D-manno-heptose epimerase | ADP-D-glycero-D-manno-heptose => ADP-L-glycero-D-manno-heptose | cytosol | 5.1.3.20 | SEEE3407_RS43000 or WP_000525764.1 | -
TDPDRRr: dTDP-4-dehydrorhamnose reductase, reversible | dTDP-4-dehydro-6-deoxy-L-mannose(2-) + H+ + NADPH <=> dTDP-L-rhamnose + NADP+ | cytosol | 1.1.1.133 | SEEE3407_RS27875 or SEEE3407_RS27875 | -
UHGADA: UDP-3-O-acetylglucosamine deacetylase | H2O + UDP-3-O-(3-hydroxytetradecanoyl)-N-acetylglucosamine => Acetate + UDP-3-O-(3-hydroxytetradecanoyl)-D-glucosamine | cytosol | 3.5.1.108 | WP_000595487.1 or SEEE3407_RS25660 | -
U23GAAT: UDP-3-O-(3-hydroxymyristoyl)glucosamine acyltransferase | (R)-3-Hydroxytetradecanoyl-[acyl-carrier protein] + UDP-3-O-(3-hydroxytetradecanoyl)-D-glucosamine => acyl carrier protein + H+ + UDP-2,3-bis(3-hydroxytetradecanoyl)glucosamine | cytosol | 2.3.1.191 | SEEE3407_RS43640 | -
LPADSS: Lipid A disaccaride synthase | 2,3-Bis(3-hydroxytetradecanoyl)-beta-D-glucosaminyl 1-phosphate + UDP-2,3-bis(3-hydroxytetradecanoyl)glucosamine => H+ + Lipid A Disaccharide + UDP | cytosol | 2.4.1.182 | SEEE3407_RS43655 or WP_000741216.1 | -
TDSK: Tetraacyldisaccharide 4kinase | ATP + Lipid A Disaccharide => ADP + H+ + 2,3,23-Tetrakis(beta-hydroxymyristoyl)-D-glucosaminyl-1,6-beta-D-glucosamine 1,4-bisphosphate | cytosol | 2.7.1.130 | SEEE3407_RS37120 or WP_000561676.1 | -
USHD: UDP-sugar hydrolase | H2O + UDP-2,3-bis(3-hydroxytetradecanoyl)glucosamine => 2 H+ + 2,3-Bis(3-hydroxytetradecanoyl)-beta-D-glucosaminyl 1-phosphate + UMP | cytosol | 3.6.1.45 | SEEE3407_RS40690 | -